A KEGG organism pathway
Organism: Burkholderia multivorans ATCC BAA-247 (Prokaryotes > Bacteria > Betaproteobacteria > Burkholderia)
The steps and any description are KEGG's general ones. This genome's genes are matched to them by orthology.

Interactions and regulation (reference wiring, genes placed by orthology):
- NP80_16 [fimA] group (NP80_16 [fimA], NP80_1719 [fimA], NP80_1722 [fimA], NP80_20 [fimA], NP80_5645 [fimA]) is linked to Heparin (relation type not given).
- NP80_3355 [fhaB] is linked to Glycolipid (relation type not given).

Genes:
- NP80_16: fimbrial family protein [K07345]
- NP80_1719: fimbrial family protein [K07345]
- NP80_1722: fimbrial family protein [K07345]
- NP80_20: fimbrial family protein [K07345]
- NP80_5645: fimbrial family protein [K07345]
- NP80_18: hypothetical protein [K07347]
- NP80_5643: hypothetical protein [K07347]
- NP80_3163: outer membrane efflux family protein [K12340]
- NP80_3355: hypothetical protein [K15125]

Name of this pathway: Pertussis - Burkholderia multivorans ATCC BAA-247
KEGG pathway bmul05133
Class: Human Diseases > Infectious disease: bacterial

Pertussis, also known as whooping cough, is an acute respiratory infectious disease caused by a bacteria called Bordetella Pertussis. The characteristic symptoms are paroxysmal cough, inspiratory wheezing and post-tussive vomiting. Following the inhalation of respiratory secretions from an infected individual, bacteria enter the upper respiratory tract and adhere to epithelial cells. Several adhesion factors have been implicated: the filamentous hemagglutinin (FHA), fimbriae, and pertactin (Prn). Pertussis toxin (Ptx) and adenylate cyclase toxin (ACT) have been identified so far as major protein toxins of B. pertussis. PTX is a hexameric AB5-type exotoxin. Catalytic A subunit catalyzes the ADP-ribosylation of the Gi subunits of the heterotrimeric G protein, then inhibits multiple downstream pathways. ACT is able to penetrate the cytoplasmic membrane of host cells and becomes activated through the cleavage and the binding of calmodulin (CaM). Activated ACT converts ATP to cyclic AMP and subverts cellular signaling pathways.
